Fluorobenzoate degradation in Xanthomonas oryzae pv. oryzae (strain MAFF 311018)
Subsystem of Path2Models BMID000000141313, a genome-scale metabolic model of Xanthomonas oryzae pv. oryzae (strain MAFF 311018). It holds 2 reactions and 1 gene.
The model assigns no subsystems; reactions are grouped by the KEGG pathway of their KEGG reaction, so a group may be only a fragment of its pathway. Arrows are two-way because the pipeline did not curate directions.

1. 4-fluoromuconolactone lactonohydrolase, EC 3.1.1.45
   H2O + 4-Fluoromuconolactone ⇌ 2 H(+) + maleylacetate + fluoride  (intracellular)
   Genes: XOO_3099

2. 5-fluoromuconolactone lactonohydrolase, EC 3.1.1.45
   H2O + 5-Fluoromuconolactone ⇌ 2 H(+) + maleylacetate + fluoride  (intracellular)
   Genes: XOO_3099